Pathway: Sulfur relay system - Streptococcus sp. VT 162
KEGG pathway stv04122
Organism: Streptococcus sp. VT 162 (Prokaryotes > Bacteria > Bacilli > Streptococcus)
The steps and any description are KEGG's general ones. This genome's genes are matched to them by orthology.
Class: Genetic Information Processing > Folding, sorting and degradation

Interactions and regulation (reference wiring, genes placed by orthology):
* V470_04325 [iscS]/V470_06320 [iscS] activates V470_06315 [thiI].

Genes:
* V470_04325: cysteine desulfurase [K04487; EC 2.8.1.7]
* V470_06320: aminotransferase V [K04487; EC 2.8.1.7]
* V470_09300: thiouridylase [K00566; EC 2.8.1.13]
* V470_06315: thiamine biosynthesis protein ThiI [K03151; EC 2.8.1.4]
